One subsystem of AGORA2 Helicobacter pylori GAM246Ai, a genome-scale metabolic model of Helicobacter pylori GAM246Ai, version 2.01: 5 reactions and 5 genes.
Reactions are grouped by the subsystem they have in other AGORA2 strains.

reaction | equation | compartment | EC | gene rule | PMID
Aminobutyraldehyde Dehydrogenase | 4-Aminobutanal + Water + Nicotinamide adenine dinucleotide -> 4-Aminobutanoate + 2 proton + Nicotinamide adenine dinucleotide - reduced | cytoplasm | 1.2.1.-, 1.2.1.19, 1.2.1.3 | WP_001947286.1 or WP_001946851.1 or HMPREF1409_RS03750 | -
4-Aminobutyraldehyde:nad[c]+ oxidoreductase | 4-Aminobutanal + Water + Nicotinamide adenine dinucleotide phosphate <-> 4-Aminobutanoate + 2 proton + Nicotinamide adenine dinucleotide phosphate - reduced | cytoplasm | 1.2.1.3 | WP_001947286.1 | -
Aspartate 1-Decarboxylase | L-aspartate + proton -> beta-alanine + Carbon dioxide | cytoplasm | 4.1.1.11, 4.1.1.15 | 1159037.3.1325.peg | -
beta-Alanyl-N(pai)-methyl-L-histidine hydrolase | Anserine + Water <-> 3-Methylhistidine + beta-alanine | cytoplasm | - | HMPREF1409_RS02570 | -
Beta-Aminopropion Aldehyde:NAD+ Oxidoreductase | beta-Aminopropion aldehyde + Water + Nicotinamide adenine dinucleotide -> beta-alanine + 2 proton + Nicotinamide adenine dinucleotide - reduced | cytoplasm | - | WP_001947286.1 | -

Subsystem: Beta-alanine metabolism